BtaSBML2964 (kaist-sbml/BtaSBML2964): Beta oxidation of di-unsaturated fatty acids (n-6) (mitochondrial)
Organism: Homo sapiens
19 reactions and 16 genes.

1. MAR03275, EC 1.3.8.7, 1.3.8.8, 1.3.8.9, 1.3.99.-
   FAD + linoleoyl-CoA -> FADH2 + trans,cis,cis-2,9,12-octadecatrienoyl-CoA  (mitochondria)
   Genes: ACADM or ACADVL or ACAD9 or ACADL
   Evidence: PMID 8973539, 10407780, 11356167
   MetaNetX MNXR125224

2. MAR03277, EC 4.2.1.17
   H2O + trans,cis,cis-2,9,12-octadecatrienoyl-CoA -> (3S)-3-hydroxylinoleoyl-CoA  (mitochondria)
   Genes: EHHADH or ECHS1 or HADHA
   Evidence: PMID 9920399, 10407780, 7923814, 9568246

3. MAR03278, EC 1.1.1.35, 1.1.1.211
   (3S)-3-hydroxylinoleoyl-CoA + NAD+ -> 3-oxolinoleoyl-CoA + H+ + NADH  (mitochondria)
   Genes: HADH or HSD17B10 or HADHA
   Evidence: PMID 7846063

4. MAR03279, EC 2.3.1.16, 1.1.1.211
   3-oxolinoleoyl-CoA + CoA -> acetyl-CoA + cis,cis-palmito-7,10-dienoyl-CoA  (mitochondria)
   Genes: (HADHA and HADHB) or ACAA2
   Evidence: PMID 10407780, 9920399, 7923814, 9568246

5. MAR03280, EC 1.3.8.7, 1.3.8.8, 1.3.8.9, 1.3.99.-
   cis,cis-palmito-7,10-dienoyl-CoA + FAD -> FADH2 + trans,cis,cis-2,7,10-hexadecatrienoyl-CoA  (mitochondria)
   Genes: ACADM or ACADVL or ACAD9 or ACADL
   Evidence: PMID 8973539, 10407780, 11356167

6. MAR03281, EC 4.2.1.17
   H2O + trans,cis,cis-2,7,10-hexadecatrienoyl-CoA -> (3S)-3-hydroxy-cis,cis-palmito-7,10-dienoyl-CoA  (mitochondria)
   Genes: EHHADH or ECHS1 or HADHA
   Evidence: PMID 9920399, 9568246, 7923814, 10407780, 7775433, 10407780

7. MAR03282, EC 1.1.1.35, 1.1.1.211
   (3S)-3-hydroxy-cis,cis-palmito-7,10-dienoyl-CoA + NAD+ -> 3-oxo-cis,cis-7,10-hexadecadienoyl-CoA + H+ + NADH  (mitochondria)
   Genes: HADH or HSD17B10 or HADHA
   Evidence: PMID 10407780, 7775433

8. MAR03283, EC 2.3.1.16, 1.1.1.211
   3-oxo-cis,cis-7,10-hexadecadienoyl-CoA + CoA -> acetyl-CoA + cis,cis-myristo-5,8-dienoyl-CoA  (mitochondria)
   Genes: (HADHA and HADHB) or ACAA2
   Evidence: PMID 10407780, 9568246, 7923814, 9920399, 7775433, 10407780

9. MAR03284, EC 1.3.8.7, 1.3.8.8, 1.3.8.9, 1.3.99.-
   cis,cis-myristo-5,8-dienoyl-CoA + FAD -> FADH2 + trans-2-cis,cis-5,8-tetradecatrienoyl-CoA  (mitochondria)
   Genes: ACADM or ACADVL or ACAD9 or ACADL
   Evidence: PMID 8973539, 10407780, 11356167

10. MAR03285, EC 4.2.1.17
   H2O + trans-2-cis,cis-5,8-tetradecatrienoyl-CoA -> 3(S)-hydroxy-(5Z,8Z)-tetradecadienoyl-CoA  (mitochondria)
   Genes: EHHADH or ECHS1 or HADHA

11. MAR03286, EC 1.1.1.35, 1.1.1.211
   3(S)-hydroxy-(5Z,8Z)-tetradecadienoyl-CoA + NAD+ -> 3-oxo-cis,cis-5,8-tetradecadienoyl-CoA + H+ + NADH  (mitochondria)
   Genes: HADH or HSD17B10 or HADHA

12. MAR03287, EC 2.3.1.16, 1.1.1.211
   3-oxo-cis,cis-5,8-tetradecadienoyl-CoA + CoA -> acetyl-CoA + cis,cis-3,6-dodecadienoyl-CoA  (mitochondria)
   Genes: (HADHA and HADHB) or ACAA2

13. cis,cis-3,6-Dodecadienoyl-CoA delta3-cis-delta2-trans-isomerase, EC 5.3.3.8, 5.3.3.-
   cis,cis-3,6-dodecadienoyl-CoA -> trans,cis-lauro-2,6-dienoyl-CoA  (mitochondria)
   Genes: EHHADH or ECH1 or ECI2 or ECI1
   Evidence: PMID 10407780
   KEGG R04756; MetaNetX MNXR109096

14. MAR03290, EC 4.2.1.17
   H2O + trans,cis-lauro-2,6-dienoyl-CoA -> (3S)-3-hydroxydodec-cis-6-enoyl-CoA  (mitochondria)
   Genes: EHHADH or ECHS1 or HADHA
   Evidence: PMID 9920399, 10407780, 7923814, 9568246
   MetaNetX MNXR125225

15. MAR03292, EC 1.1.1.35, 1.1.1.211
   (3S)-3-hydroxydodec-cis-6-enoyl-CoA + NAD+ -> 3-oxolaur-6-cis-enoyl-CoA + H+ + NADH  (mitochondria)
   Genes: HADH or HSD17B10 or HADHA

16. MAR03293, EC 2.3.1.16, 1.1.1.211
   3-oxolaur-6-cis-enoyl-CoA + CoA -> 4-cis-decenoyl-CoA + acetyl-CoA  (mitochondria)
   Genes: (HADHA and HADHB) or ACAA2
   Evidence: PMID 7923814, 9920399, 10407780, 9568246

17. MAR03294, EC 1.3.8.7, 1.3.8.8, 1.3.8.9, 1.3.99.-
   4-cis-decenoyl-CoA + FAD -> 2-trans-4-cis-decadienoyl-CoA + FADH2  (mitochondria)
   Genes: ACADM or ACADVL or ACAD9 or ACADL
   Evidence: PMID 8973539, 10407780, 11356167

18. MAR03296, EC 1.3.1.34
   2-trans-4-cis-decadienoyl-CoA + H+ + NADH -> NAD+ + trans-3-decenoyl-CoA  (mitochondria)
   Genes: DECR2 or DECR1
   Evidence: PMID 7775433, 11356164
   MetaNetX MNXR124610

19. MAR03298, EC 5.3.3.8
   (2E)-decenoyl-CoA <-> trans-3-decenoyl-CoA  (mitochondria)
   Genes: ECI2 or ECI1
   Evidence: PMID 11356164, 7775433
   MetaNetX MNXR118942